KBase model GCF_000317835.1: Fatty Acid Degradation
Organism: Deinococcus peraridilitoris DSM 19664
6 reactions and 13 genes.
The model file names no subsystems; reactions are grouped by the subsystem or pathway that their identifiers have in BiGG, VMH, KEGG or MetaCyc, so a group may be only a fragment of its pathway.

1. (S)-3-Hydroxybutanoyl-CoA:NAD+ oxidoreductase, EC 1.1.1.211, 1.1.1.35
   NAD + (S)-3-Hydroxybutyryl-CoA ⇌ NADH + H+ + Acetoacetyl-CoA  (cytosol)
   Genes: DEIPE_RS05885 and DEIPE_RS18550

2. Acetyl-CoA:acetyl-CoA C-acetyltransferase, EC 2.3.1.9
   2 Acetyl-CoA ⇌ CoA + Acetoacetyl-CoA  (cytosol)
   Genes: (DEIPE_RS05880 and DEIPE_RS03990 and DEIPE_RS00875 and DEIPE_RS18545) or (DEIPE_RS18545 and DEIPE_RS00875 and DEIPE_RS03990 and DEIPE_RS02780 and DEIPE_RS05880)

3. acyl-CoA dehydrogenase (octanoyl-CoA)
   NADH + H+ + (2E)-Octenoyl-CoA → NAD + Octanoyl-CoA  (cytosol)
   Genes: DEIPE_RS15635 and DEIPE_RS05925

4. acyl-CoA dehydrogenase (tetradecanoyl-CoA)
   NADH + H+ + (2E)-Tetradecenoyl-CoA → NAD + Myristoyl-CoA  (cytosol)
   Genes: DEIPE_RS15635 and DEIPE_RS05925

5. (S)-3-Hydroxybutanoyl-CoA 3-epimerase, EC 5.1.2.3
   (S)-3-Hydroxybutyryl-CoA ⇌ (R)-3-Hydroxybutanoyl-CoA  (cytosol)
   Genes: DEIPE_RS05885

6. (S)-3-Hydroxybutanoyl-CoA hydro-lyase, EC 4.2.1.-, 4.2.1.17, 4.2.1.55
   (S)-3-Hydroxybutyryl-CoA ⇌ H2O + Crotonyl-CoA  (cytosol)
   Genes: DEIPE_RS13175 and DEIPE_RS09760 and DEIPE_RS15850 and DEIPE_RS05885 and DEIPE_RS12685